inosine-5'-phosphate biosynthesis I in an organism or community that the file does not name
Subsystem of GCA_000156175.1 (dienerlab/2026_strain_course), a genome-scale metabolic model of an organism or community that the file does not name. It holds 6 reactions and 5 genes.

reaction | equation | compartment | EC | gene rule | PMID
rxn00800_c0: N6-(1,2-dicarboxyethyl)AMP AMP-lyase (fumarate-forming) | Adenylosuccinate <=> AMP + Fumarate | cytosol | 4.3.2.2 | GG692710_1_1104 | -
rxn03136_c0: 1-(5'-Phosphoribosyl)-5-amino-4-(N-succinocarboxamide)-imidazole AMP-lyase | SAICAR <=> H+ + Fumarate + AICAR | cytosol | 4.3.2.2 | GG692710_1_1104 | -
rxn03137_c0: 10-Formyltetrahydrofolate:5'-phosphoribosyl-5-amino-4-imidazolecarboxamide formyltransferase | 10-Formyltetrahydrofolate + AICAR <=> Tetrahydrofolate + FAICAR | cytosol | 2.1.2.3 | GG692711_1_93 | -
rxn00832_c0: IMP 1,2-hydrolase (decyclizing) | H2O + IMP <=> FAICAR | cytosol | 3.5.4.10 | GG692711_1_93 | -
rxn05229_c0: NCAIR synthetase and NCAIR mutase | ATP + H2CO3 + AIR => Phosphate + H+ + ADP + 5'-Phosphoribosyl-4-carboxy-5-aminoimidazole | cytosol | - | GG692710_1_997 | -
rxn03147_c0: 1-(5-Phosphoribosyl)-5-amino-4-carboxyimidazole:L-aspartate ligase (ADP-forming) | ATP + L-Aspartate + 5'-Phosphoribosyl-4-carboxy-5-aminoimidazole => Phosphate + H+ + ADP + SAICAR | cytosol | 6.3.2.6 | GG692710_1_1160 or GG692711_1_266 | -

Genes: GG692710_1_1104, GG692711_1_93, GG692710_1_1160, GG692711_1_266, GG692710_1_997